Sulfur metabolism in Bacteroides salanitronis (strain DSM 18170 / JCM 13567 / BL78)
Subsystem of Path2Models BMID000000141882, a genome-scale metabolic model of Bacteroides salanitronis (strain DSM 18170 / JCM 13567 / BL78). It holds 10 reactions and 13 genes.
The model assigns no subsystems; reactions are grouped by the KEGG pathway of their KEGG reaction, so a group may be only a fragment of its pathway. Arrows are two-way because the pipeline did not curate directions.

1. O3-acetyl-L-serine:hydrogen-sulfide 2-amino-2-carboxyethyltransferase, EC 2.5.1.47, 2.5.1.49, 2.5.1.65, 4.2.99.8
   acetate + L-cysteine zwitterion ⇌ O-acetyl-L-serine zwitterion + hydrogen sulfide  (intracellular)
   Genes: Bacsa_2969 or MetaCyc_GHA0_2195_MONOMER or MetaCyc_GHA0_3129_MONOMER

2. acetyl-CoA:L-serine O-acetyltransferase, EC 2.3.1.30
   CoA + O-acetyl-L-serine zwitterion ⇌ acetyl-CoA(4-) + L-serine  (intracellular)
   Genes: Bacsa_2360 or MetaCyc_GHA0_2492_MONOMER

3. hydrogen-sulfide:NADP+ oxidoreductase, EC 1.8.1.2, 1.8.2.2
   3 H2O + 3 NADP(+) + hydrogen sulfide ⇌ 3 H(+) + 3 NADPH + HSO(3)(-)  (intracellular)

4. adenosine 3',5'-bisphosphate,sulfite:oxidized-thioredoxin oxidoreductase (3'-phosphoadenosine-5'-phosphosulfate -forming), EC 1.8.4.8
   H(+) + thioredoxin disulfide + adenosine 3',5'-bisphosphate + HSO(3)(-) ⇌ thioredoxin + 3'-phosphoadenosine-5'-phosphosulfate  (intracellular)
   Genes: MetaCyc_GHA0_3783_MONOMER

5. ATP:adenylylsulfate 3'-phosphotransferase, EC 2.7.1.25
   H(+) + 3'-phosphoadenosine-5'-phosphosulfate + ADP ⇌ adenosine 5'-phosphosulfate + ATP  (intracellular)
   Genes: Bacsa_3020 or Bacsa_3022 or MetaCyc_GHA0_3182_MONOMER

6. ATP:sulfate adenylyltransferase, EC 2.7.7.4
   H(+) + ATP + sulfate ⇌ diphosphate(3-) + adenosine 5'-phosphosulfate  (intracellular)
   Genes: Bacsa_3019 or MetaCyc_GHA0_3180_MONOMER or MetaCyc_GHA0_3181_MONOMER

7. 3'-Phospho-5'-adenylyl sulfate 3'-phosphohydrolase, EC 3.1.3.7
   H2O + 3'-phosphoadenosine-5'-phosphosulfate ⇌ adenosine 5'-phosphosulfate + phosphate  (intracellular)
   Genes: Bacsa_3022 or Bacsa_3020

8. ADP:sulfate adenylyltransferase, EC 2.7.7.5
   H(+) + sulfate + ADP ⇌ adenosine 5'-phosphosulfate + phosphate  (intracellular)
   Genes: Bacsa_3019

9. Adenylylsulfate sulfohydrolase, EC 3.6.2.1
   H2O + adenosine 5'-phosphosulfate ⇌ 2 H(+) + AMP + sulfate  (intracellular)
   Genes: Bacsa_3019

10. Succinyl-CoA:L-homoserine O-succinyltransferase, EC 2.3.1.46
   CoA + O-succinyl-L-homoserinate(1-) ⇌ L-homoserine zwitterion + succinyl-CoA(5-)  (intracellular)
   Genes: Bacsa_1312

Genes: Bacsa_3019, MetaCyc_GHA0_3180_MONOMER, MetaCyc_GHA0_3181_MONOMER, Bacsa_3020, Bacsa_3022, MetaCyc_GHA0_3182_MONOMER, Bacsa_2969, MetaCyc_GHA0_2195_MONOMER, MetaCyc_GHA0_3129_MONOMER, Bacsa_2360, MetaCyc_GHA0_2492_MONOMER, Bacsa_1312, MetaCyc_GHA0_3783_MONOMER